# Metabolic pathways - Chitinophaga pendula (part 1 of 7)
KEGG pathway chf01100
Organism: Chitinophaga pendula (Prokaryotes > Bacteria > Bacteroidota > Chitinophaga)
Genes are placed on KEGG's reference pathway by orthology. The organism may not use every step.
Only part of this genome's gene assignments is listed here.
Class: Pathway map

Fatty acid biosynthesis, elongation (module M00083, complete in this genome):
1. Acetyl-[acyl-carrier protein] + Malonyl-[acyl-carrier protein] <=> Acetoacetyl-[acp]. Acetyl-[acyl-carrier protein] + Malonyl-[acyl-carrier protein] <=> Acetoacetyl-[acp] + CO2 + Acyl-carrier protein (R04355, EC 2.3.1.179, 2.3.1.41). Catalysed by 3-oxoacyl-[acyl-carrier-protein] synthase I: KTO58_00970, KTO58_17715, KTO58_17740, KTO58_17765; 3-oxoacyl-[acyl-carrier-protein] synthase II: fabF (KTO58_26085), fabF (KTO58_26805), fabF (KTO58_27030).
2. Acetoacetyl-[acp] <=> (3R)-3-Hydroxybutanoyl-[acyl-carrier protein]. (3R)-3-Hydroxybutanoyl-[acyl-carrier protein] + NADP+ <=> Acetoacetyl-[acp] + NADPH + H+ (R04533, EC 1.1.1.100). Catalysed by 3-oxoacyl-[acyl-carrier protein] reductase: KTO58_04965, KTO58_15665, fabG (KTO58_17770), KTO58_19190, fabG (KTO58_23210).
3. (3R)-3-Hydroxybutanoyl-[acyl-carrier protein] <=> But-2-enoyl-[acyl-carrier protein]. (3R)-3-Hydroxybutanoyl-[acyl-carrier protein] <=> But-2-enoyl-[acyl-carrier protein] + H2O (R04428, EC 4.2.1.59). Catalysed by UDP-3-O-[3-hydroxymyristoyl] N-acetylglucosamine deacetylase / 3-hydroxyacyl-[acyl-carrier-protein] dehydratase: KTO58_20930.
4. But-2-enoyl-[acyl-carrier protein] <=> Butyryl-[acp]. Butyryl-[acp] + NAD+ <=> But-2-enoyl-[acyl-carrier protein] + NADH + H+ (R04429, EC 1.3.1.9). Catalysed by enoyl-[acyl-carrier protein] reductase I: KTO58_00740. Alternatively: Butyryl-[acp] + NADP+ <=> But-2-enoyl-[acyl-carrier protein] + NADPH + H+ (R04430, EC 1.3.1.10). Catalysed by enoyl-[acyl-carrier protein] reductase I: KTO58_00740.
5. Butyryl-[acp] + Malonyl-[acyl-carrier protein] <=> 3-Oxohexanoyl-[acp]. Butyryl-[acp] + Malonyl-[acyl-carrier protein] <=> 3-Oxohexanoyl-[acp] + CO2 + Acyl-carrier protein (R04952, EC 2.3.1.179, 2.3.1.41). Catalysed by 3-oxoacyl-[acyl-carrier-protein] synthase I: KTO58_00970, KTO58_17715, KTO58_17740, KTO58_17765; 3-oxoacyl-[acyl-carrier-protein] synthase II: fabF.
6. 3-Oxohexanoyl-[acp] <=> (3R)-3-Hydroxyhexanoyl-[acyl-carrier protein]. (3R)-3-Hydroxyhexanoyl-[acyl-carrier protein] + NADP+ <=> 3-Oxohexanoyl-[acp] + NADPH + H+ (R04953, EC 1.1.1.100). Catalysed by 3-oxoacyl-[acyl-carrier protein] reductase: KTO58_04965, KTO58_15665, fabG, KTO58_19190.
7. (3R)-3-Hydroxyhexanoyl-[acyl-carrier protein] <=> trans-Hex-2-enoyl-[acp]. (3R)-3-Hydroxyhexanoyl-[acyl-carrier protein] <=> trans-Hex-2-enoyl-[acp] + H2O (R04954, EC 4.2.1.59). Catalysed by UDP-3-O-[3-hydroxymyristoyl] N-acetylglucosamine deacetylase / 3-hydroxyacyl-[acyl-carrier-protein] dehydratase: KTO58_20930.
8. trans-Hex-2-enoyl-[acp] <=> Hexanoyl-[acp]. Hexanoyl-[acp] + NAD+ <=> trans-Hex-2-enoyl-[acp] + NADH + H+ (R04955, EC 1.3.1.9). Catalysed by enoyl-[acyl-carrier protein] reductase I: KTO58_00740. Alternatively: Hexanoyl-[acp] + NADP+ <=> trans-Hex-2-enoyl-[acp] + NADPH + H+ (R04956, EC 1.3.1.10). Catalysed by enoyl-[acyl-carrier protein] reductase I: KTO58_00740.
9. Hexanoyl-[acp] + Malonyl-[acyl-carrier protein] <=> 3-Oxooctanoyl-[acp]. Hexanoyl-[acp] + Malonyl-[acyl-carrier protein] <=> 3-Oxooctanoyl-[acp] + CO2 + Acyl-carrier protein (R04957, EC 2.3.1.179, 2.3.1.41). Catalysed by 3-oxoacyl-[acyl-carrier-protein] synthase I: KTO58_00970, KTO58_17715, KTO58_17740, KTO58_17765; 3-oxoacyl-[acyl-carrier-protein] synthase II: fabF.
10. 3-Oxooctanoyl-[acp] <=> (3R)-3-Hydroxyoctanoyl-[acyl-carrier protein]. (3R)-3-Hydroxyoctanoyl-[acyl-carrier protein] + NADP+ <=> 3-Oxooctanoyl-[acp] + NADPH + H+ (R04536, EC 1.1.1.100). Catalysed by 3-oxoacyl-[acyl-carrier protein] reductase: KTO58_04965, KTO58_15665, fabG, KTO58_19190.
11. (3R)-3-Hydroxyoctanoyl-[acyl-carrier protein] <=> trans-Oct-2-enoyl-[acp]. (3R)-3-Hydroxyoctanoyl-[acyl-carrier protein] <=> trans-Oct-2-enoyl-[acp] + H2O (R04537, EC 4.2.1.59). Catalysed by UDP-3-O-[3-hydroxymyristoyl] N-acetylglucosamine deacetylase / 3-hydroxyacyl-[acyl-carrier-protein] dehydratase: KTO58_20930.
12. trans-Oct-2-enoyl-[acp] <=> Octanoyl-[acp]. Octanoyl-[acp] + NAD+ <=> trans-Oct-2-enoyl-[acp] + NADH + H+ (R04958, EC 1.3.1.9). Catalysed by enoyl-[acyl-carrier protein] reductase I: KTO58_00740. Alternatively: Octanoyl-[acp] + NADP+ <=> trans-Oct-2-enoyl-[acp] + NADPH + H+ (R04959, EC 1.3.1.10). Catalysed by enoyl-[acyl-carrier protein] reductase I: KTO58_00740.
13. Octanoyl-[acp] + Malonyl-[acyl-carrier protein] <=> 3-Oxodecanoyl-[acp]. Octanoyl-[acp] + Malonyl-[acyl-carrier protein] <=> 3-Oxodecanoyl-[acp] + CO2 + Acyl-carrier protein (R04960, EC 2.3.1.179, 2.3.1.41). Catalysed by 3-oxoacyl-[acyl-carrier-protein] synthase I: KTO58_00970, KTO58_17715, KTO58_17740, KTO58_17765; 3-oxoacyl-[acyl-carrier-protein] synthase II: fabF.
14. 3-Oxodecanoyl-[acp] <=> (3R)-3-Hydroxydecanoyl-[acyl-carrier protein]. (3R)-3-Hydroxydecanoyl-[acyl-carrier protein] + NADP+ <=> 3-Oxodecanoyl-[acp] + NADPH (R04534, EC 1.1.1.100). Catalysed by 3-oxoacyl-[acyl-carrier protein] reductase: KTO58_04965, KTO58_15665, fabG, KTO58_19190.
15. (3R)-3-Hydroxydecanoyl-[acyl-carrier protein] <=> trans-Dec-2-enoyl-[acp]. (3R)-3-Hydroxydecanoyl-[acyl-carrier protein] <=> trans-Dec-2-enoyl-[acp] + H2O (R04535, EC 4.2.1.59). Catalysed by UDP-3-O-[3-hydroxymyristoyl] N-acetylglucosamine deacetylase / 3-hydroxyacyl-[acyl-carrier-protein] dehydratase: KTO58_20930.
16. trans-Dec-2-enoyl-[acp] <=> Decanoyl-[acp]. Decanoyl-[acp] + NAD+ <=> trans-Dec-2-enoyl-[acp] + NADH + H+ (R04961, EC 1.3.1.9). Catalysed by enoyl-[acyl-carrier protein] reductase I: KTO58_00740. Alternatively: Decanoyl-[acp] + NADP+ <=> trans-Dec-2-enoyl-[acp] + NADPH + H+ (R04962, EC 1.3.1.10). Catalysed by enoyl-[acyl-carrier protein] reductase I: KTO58_00740.
17. Decanoyl-[acp] + Malonyl-[acyl-carrier protein] <=> 3-Oxododecanoyl-[acp]. Decanoyl-[acp] + Malonyl-[acyl-carrier protein] <=> 3-Oxododecanoyl-[acp] + CO2 + Acyl-carrier protein (R04963, EC 2.3.1.179, 2.3.1.41). Catalysed by 3-oxoacyl-[acyl-carrier-protein] synthase I: KTO58_00970, KTO58_17715, KTO58_17740, KTO58_17765; 3-oxoacyl-[acyl-carrier-protein] synthase II: fabF.
18. 3-Oxododecanoyl-[acp] <=> (3R)-3-Hydroxydodecanoyl-[acyl-carrier protein]. (3R)-3-Hydroxydodecanoyl-[acyl-carrier protein] + NADP+ <=> 3-Oxododecanoyl-[acp] + NADPH + H+ (R04964, EC 1.1.1.100). Catalysed by 3-oxoacyl-[acyl-carrier protein] reductase: KTO58_04965, KTO58_15665, fabG, KTO58_19190.
19. (3R)-3-Hydroxydodecanoyl-[acyl-carrier protein] <=> trans-Dodec-2-enoyl-[acp]. (3R)-3-Hydroxydodecanoyl-[acyl-carrier protein] <=> trans-Dodec-2-enoyl-[acp] + H2O (R04965, EC 4.2.1.59). Catalysed by UDP-3-O-[3-hydroxymyristoyl] N-acetylglucosamine deacetylase / 3-hydroxyacyl-[acyl-carrier-protein] dehydratase: KTO58_20930.
20. trans-Dodec-2-enoyl-[acp] <=> Dodecanoyl-[acyl-carrier protein]. Dodecanoyl-[acyl-carrier protein] + NAD+ <=> trans-Dodec-2-enoyl-[acp] + NADH + H+ (R04724, EC 1.3.1.9). Catalysed by enoyl-[acyl-carrier protein] reductase I: KTO58_00740. Alternatively: Dodecanoyl-[acyl-carrier protein] + NADP+ <=> trans-Dodec-2-enoyl-[acp] + NADPH + H+ (R04725, EC 1.3.1.10). Catalysed by enoyl-[acyl-carrier protein] reductase I: KTO58_00740.
21. Dodecanoyl-[acyl-carrier protein] + Malonyl-[acyl-carrier protein] <=> 3-Oxotetradecanoyl-[acp]. Dodecanoyl-[acyl-carrier protein] + Malonyl-[acyl-carrier protein] <=> 3-Oxotetradecanoyl-[acp] + CO2 + Acyl-carrier protein (R04726, EC 2.3.1.179, 2.3.1.41). Catalysed by 3-oxoacyl-[acyl-carrier-protein] synthase I: KTO58_00970, KTO58_17715, KTO58_17740, KTO58_17765; 3-oxoacyl-[acyl-carrier-protein] synthase II: fabF.
22. 3-Oxotetradecanoyl-[acp] <=> (3R)-3-Hydroxytetradecanoyl-[acyl-carrier protein]. (3R)-3-Hydroxytetradecanoyl-[acyl-carrier protein] + NADP+ <=> 3-Oxotetradecanoyl-[acp] + NADPH + H+ (R04566, EC 1.1.1.100). Catalysed by 3-oxoacyl-[acyl-carrier protein] reductase: KTO58_04965, KTO58_15665, fabG, KTO58_19190.
23. (3R)-3-Hydroxytetradecanoyl-[acyl-carrier protein] <=> trans-Tetradec-2-enoyl-[acp]. (3R)-3-Hydroxytetradecanoyl-[acyl-carrier protein] <=> trans-Tetradec-2-enoyl-[acp] + H2O (R04568, EC 4.2.1.59). Catalysed by UDP-3-O-[3-hydroxymyristoyl] N-acetylglucosamine deacetylase / 3-hydroxyacyl-[acyl-carrier-protein] dehydratase: KTO58_20930.
24. trans-Tetradec-2-enoyl-[acp] <=> Tetradecanoyl-[acp]. Tetradecanoyl-[acp] + NAD+ <=> trans-Tetradec-2-enoyl-[acp] + NADH + H+ (R04966, EC 1.3.1.9). Catalysed by enoyl-[acyl-carrier protein] reductase I: KTO58_00740. Alternatively: Tetradecanoyl-[acp] + NADP+ <=> trans-Tetradec-2-enoyl-[acp] + NADPH + H+ (R04967, EC 1.3.1.10). Catalysed by enoyl-[acyl-carrier protein] reductase I: KTO58_00740.
25. Tetradecanoyl-[acp] + Malonyl-[acyl-carrier protein] <=> 3-Oxohexadecanoyl-[acp]. Tetradecanoyl-[acp] + Malonyl-[acyl-carrier protein] <=> 3-Oxohexadecanoyl-[acp] + CO2 + Acyl-carrier protein (R04968, EC 2.3.1.179, 2.3.1.41). Catalysed by 3-oxoacyl-[acyl-carrier-protein] synthase I: KTO58_00970, KTO58_17715, KTO58_17740, KTO58_17765; 3-oxoacyl-[acyl-carrier-protein] synthase II: fabF.
26. 3-Oxohexadecanoyl-[acp] <=> (3R)-3-Hydroxypalmitoyl-[acyl-carrier protein]. (3R)-3-Hydroxypalmitoyl-[acyl-carrier protein] + NADP+ <=> 3-Oxohexadecanoyl-[acp] + NADPH + H+ (R04543, EC 1.1.1.100). Catalysed by 3-oxoacyl-[acyl-carrier protein] reductase: KTO58_04965, KTO58_15665, fabG, KTO58_19190.
27. (3R)-3-Hydroxypalmitoyl-[acyl-carrier protein] <=> trans-Hexadec-2-enoyl-[acp]. (3R)-3-Hydroxypalmitoyl-[acyl-carrier protein] <=> trans-Hexadec-2-enoyl-[acp] + H2O (R04544, EC 4.2.1.59). Catalysed by UDP-3-O-[3-hydroxymyristoyl] N-acetylglucosamine deacetylase / 3-hydroxyacyl-[acyl-carrier-protein] dehydratase: KTO58_20930.
28. trans-Hexadec-2-enoyl-[acp] <=> Hexadecanoyl-[acp]. Hexadecanoyl-[acp] + NAD+ <=> trans-Hexadec-2-enoyl-[acp] + NADH + H+ (R04969, EC 1.3.1.9). Catalysed by enoyl-[acyl-carrier protein] reductase I: KTO58_00740. Alternatively: Hexadecanoyl-[acp] + NADP+ <=> trans-Hexadec-2-enoyl-[acp] + NADPH + H+ (R04970, EC 1.3.1.10). Catalysed by enoyl-[acyl-carrier protein] reductase I: KTO58_00740.

Citrate cycle (TCA cycle, Krebs cycle) (module M00009, complete in this genome):
1. Acetyl-CoA + Oxaloacetate <=> Citrate. Citrate + CoA <=> Acetyl-CoA + H2O + Oxaloacetate (R00351, EC 2.3.3.1). Catalysed by citrate synthase: KTO58_00465.
2. Citrate <=> Isocitrate. Citrate <=> cis-Aconitate + H2O (R01325, EC 4.2.1.3). Catalysed by aconitate hydratase: KTO58_16755. Then: Isocitrate <=> cis-Aconitate + H2O (R01900, EC 4.2.1.3). Catalysed by aconitate hydratase: KTO58_16755. Alternatively: Citrate <=> Isocitrate (R01324, EC 4.2.1.3). Catalysed by aconitate hydratase: KTO58_16755.
3. Isocitrate <=> 2-Oxoglutarate. Isocitrate + NADP+ <=> Oxalosuccinate + NADPH + H+ (R01899, EC 1.1.1.42). Catalysed by isocitrate dehydrogenase: KTO58_01810, icd (KTO58_01815). Then: Oxalosuccinate <=> 2-Oxoglutarate + CO2 (R00268, EC 1.1.1.42). Catalysed by isocitrate dehydrogenase: KTO58_01810, icd. Alternatively: Isocitrate + NADP+ <=> 2-Oxoglutarate + CO2 + NADPH + H+ (R00267, EC 1.1.1.42). Catalysed by isocitrate dehydrogenase: KTO58_01810, icd.
4. 2-Oxoglutarate + Enzyme N6-(lipoyl)lysine => [Dihydrolipoyllysine-residue succinyltransferase] S-succinyldihydrolipoyllysine. 2-Oxoglutarate + Thiamin diphosphate <=> 3-Carboxy-1-hydroxypropyl-ThPP + CO2 (R00621, EC 1.2.4.2). Catalysed by 2-oxoglutarate dehydrogenase E1 component: KTO58_00990. Then: 3-Carboxy-1-hydroxypropyl-ThPP + Enzyme N6-(lipoyl)lysine <=> [Dihydrolipoyllysine-residue succinyltransferase] S-succinyldihydrolipoyllysine + Thiamin diphosphate (R03316, EC 1.2.4.2). Catalysed by 2-oxoglutarate dehydrogenase E1 component: KTO58_00990. Alternatively: 2-Oxoglutarate + Enzyme N6-(lipoyl)lysine <=> [Dihydrolipoyllysine-residue succinyltransferase] S-succinyldihydrolipoyllysine + CO2 (R01700, EC 1.2.4.2). Catalysed by 2-oxoglutarate dehydrogenase E1 component: KTO58_00990.
5. [Dihydrolipoyllysine-residue succinyltransferase] S-succinyldihydrolipoyllysine => Succinyl-CoA + Enzyme N6-(dihydrolipoyl)lysine. Succinyl-CoA + Enzyme N6-(dihydrolipoyl)lysine <=> CoA + [Dihydrolipoyllysine-residue succinyltransferase] S-succinyldihydrolipoyllysine (R02570, EC 2.3.1.61). Catalysed by 2-oxoglutarate dehydrogenase E2 component (dihydrolipoamide succinyltransferase): odhB (KTO58_00995), KTO58_15980.
6. Enzyme N6-(dihydrolipoyl)lysine <=> Enzyme N6-(lipoyl)lysine. Enzyme N6-(dihydrolipoyl)lysine + NAD+ <=> Enzyme N6-(lipoyl)lysine + NADH + H+ (R07618, EC 1.8.1.4). Catalysed by dihydrolipoyl dehydrogenase: lpdA (KTO58_03720), lpdA (KTO58_03945), lpdA (KTO58_28075).
* Alternative to steps 4-5: 2-Oxoglutarate <=> Succinyl-CoA. 2 Reduced ferredoxin + Succinyl-CoA + CO2 + 2 H+ <=> 2 Oxidized ferredoxin + 2-Oxoglutarate + CoA (R01197, EC 1.2.7.11, 1.2.7.3). Catalysed by 2-oxoglutarate/2-oxoacid ferredoxin oxidoreductase subunit alpha: KTO58_21615; 2-oxoglutarate/2-oxoacid ferredoxin oxidoreductase subunit beta: KTO58_22375.
7. Succinyl-CoA <=> Succinate. ATP + Succinate + CoA <=> ADP + Orthophosphate + Succinyl-CoA (R00405, EC 6.2.1.5). Catalysed by succinyl-CoA synthetase alpha subunit: sucD (KTO58_21330); succinyl-CoA synthetase beta subunit: sucC (KTO58_01745).
8. Succinate <=> Fumarate. Quinone + Succinate <=> Hydroquinone + Fumarate (R02164, EC 1.3.5.1). Catalysed by succinate dehydrogenase flavoprotein subunit: KTO58_02245; succinate dehydrogenase iron-sulfur subunit: KTO58_02250; succinate dehydrogenase cytochrome b subunit: KTO58_02240.
9. Fumarate <=> (S)-Malate. (S)-Malate <=> Fumarate + H2O (R01082, EC 4.2.1.2). Catalysed by fumarate hydratase, class II: fumC (KTO58_26350).
10. (S)-Malate <=> Oxaloacetate. (S)-Malate + NAD+ <=> Oxaloacetate + NADH + H+ (R00342, EC 1.1.1.37). Catalysed by malate dehydrogenase: mdh (KTO58_18415). Alternatively: (S)-Malate + Quinone <=> Oxaloacetate + Hydroquinone (R00361, EC 1.1.5.4). Catalysed by malate dehydrogenase (quinone): KTO58_18045.

Tetrahydrofolate biosynthesis, GTP => THF (module M00126, complete in this genome):
1. GTP <=> Formamidopyrimidine nucleoside triphosphate. GTP + H2O <=> Formamidopyrimidine nucleoside triphosphate (R00428, EC 3.5.4.16). Catalysed by GTP cyclohydrolase IA: folE (KTO58_00280).
2. Formamidopyrimidine nucleoside triphosphate <=> 2,5-Diaminopyrimidine nucleoside triphosphate. Formamidopyrimidine nucleoside triphosphate + H2O <=> 2,5-Diaminopyrimidine nucleoside triphosphate + Formate (R05046, EC 3.5.4.16). Catalysed by GTP cyclohydrolase IA: folE.
3. 2,5-Diaminopyrimidine nucleoside triphosphate <=> 2,5-Diamino-6-(5'-triphosphoryl-3',4'-trihydroxy-2'-oxopentyl)-amino-4-oxopyrimidine (R05048, EC 3.5.4.16). Catalysed by GTP cyclohydrolase IA: folE.
4. 2,5-Diamino-6-(5'-triphosphoryl-3',4'-trihydroxy-2'-oxopentyl)-amino-4-oxopyrimidine <=> 7,8-Dihydroneopterin 3'-triphosphate. 7,8-Dihydroneopterin 3'-triphosphate + H2O <=> 2,5-Diamino-6-(5'-triphosphoryl-3',4'-trihydroxy-2'-oxopentyl)-amino-4-oxopyrimidine (R04639, EC 3.5.4.16). Catalysed by GTP cyclohydrolase IA: folE.
5. 7,8-Dihydroneopterin 3'-triphosphate <=> Dihydroneopterin phosphate. Reaction R04638.
6. Dihydroneopterin phosphate <=> 7,8-Dihydroneopterin. Reaction R04621.
* Alternative to steps 5-6: 7,8-Dihydroneopterin 3'-triphosphate <=> 7,8-Dihydroneopterin. 7,8-Dihydroneopterin 3'-triphosphate + 3 H2O <=> 7,8-Dihydroneopterin + 3 Orthophosphate (R04620, EC 3.1.3.1). Catalysed by alkaline phosphatase: KTO58_14040; alkaline phosphatase D: KTO58_02140, KTO58_06220.
7. 7,8-Dihydroneopterin <=> 6-(Hydroxymethyl)-7,8-dihydropterin. 7,8-Dihydroneopterin <=> Glycolaldehyde + 6-(Hydroxymethyl)-7,8-dihydropterin (R03504, EC 4.1.2.25). Catalysed by dihydroneopterin aldolase / 2-amino-4-hydroxy-6-hydroxymethyldihydropteridine diphosphokinase: folK (KTO58_14365).
8. 6-(Hydroxymethyl)-7,8-dihydropterin <=> 6-Hydroxymethyl-7,8-dihydropterin diphosphate. ATP + 6-(Hydroxymethyl)-7,8-dihydropterin <=> AMP + 6-Hydroxymethyl-7,8-dihydropterin diphosphate (R03503, EC 2.7.6.3). Catalysed by 2-amino-4-hydroxy-6-hydroxymethyldihydropteridine diphosphokinase: folK.
9. From the product of step 7: 6-(Hydroxymethyl)-7,8-dihydropterin <=> Dihydropteroate. 6-(Hydroxymethyl)-7,8-dihydropterin + 4-Aminobenzoate <=> Dihydropteroate + H2O (R03066, EC 2.5.1.15). Catalysed by dihydropteroate synthase: folP (KTO58_10255).
10. From the product of step 8: 6-Hydroxymethyl-7,8-dihydropterin diphosphate <=> Dihydropteroate. 6-Hydroxymethyl-7,8-dihydropterin diphosphate + 4-Aminobenzoate <=> Diphosphate + Dihydropteroate (R03067, EC 2.5.1.15). Catalysed by dihydropteroate synthase: folP.
11. Dihydropteroate <=> Dihydrofolate. ATP + Dihydropteroate + L-Glutamate <=> ADP + Orthophosphate + Dihydrofolate (R02237, EC 6.3.2.12, 6.3.2.17). Catalysed by dihydrofolate synthase / folylpolyglutamate synthase: KTO58_06375.
12. Dihydrofolate <=> Tetrahydrofolate. Tetrahydrofolate + NAD+ <=> Dihydrofolate + NADH + H+ (R00936, EC 1.5.1.3). Catalysed by dihydrofolate reductase: KTO58_16190. Alternatively: Tetrahydrofolate + NADP+ <=> Dihydrofolate + NADPH + H+ (R00939, EC 1.5.1.3). Catalysed by dihydrofolate reductase: KTO58_16190.

Pentose phosphate pathway (Pentose phosphate cycle) (module M00004, complete in this genome):
1. beta-D-Glucose 6-phosphate <=> D-Glucono-1,5-lactone 6-phosphate. beta-D-Glucose 6-phosphate + NADP+ <=> D-Glucono-1,5-lactone 6-phosphate + NADPH + H+ (R02736, EC 1.1.1.363, 1.1.1.49). Catalysed by glucose-6-phosphate 1-dehydrogenase: zwf (KTO58_20055), zwf (KTO58_26865). Alternatively: beta-D-Glucose 6-phosphate + NAD+ <=> D-Glucono-1,5-lactone 6-phosphate + NADH + H+ (R10907, EC 1.1.1.363). Catalysed by glucose-6-phosphate 1-dehydrogenase: zwf.
2. D-Glucono-1,5-lactone 6-phosphate <=> 6-Phospho-D-gluconate. D-Glucono-1,5-lactone 6-phosphate + H2O <=> 6-Phospho-D-gluconate (R02035, EC 3.1.1.31). Catalysed by 6-phosphogluconolactonase: pgl (KTO58_20050); 6-phosphogluconolactonase: KTO58_23910.
3. 6-Phospho-D-gluconate <=> D-Ribulose 5-phosphate. 6-Phospho-D-gluconate + NADP+ <=> D-Ribulose 5-phosphate + CO2 + NADPH + H+ (R01528, EC 1.1.1.44). Catalysed by 6-phosphogluconate dehydrogenase: gndA (KTO58_20060). Alternatively: 6-Phospho-D-gluconate + NAD+ <=> D-Ribulose 5-phosphate + CO2 + NADH + H+ (R10221, EC 1.1.1.343). Catalysed by 6-phosphogluconate dehydrogenase: gndA.
4. D-Ribulose 5-phosphate <=> D-Xylulose 5-phosphate (R01529, EC 5.1.3.1). Catalysed by ribulose-phosphate 3-epimerase: rpe (KTO58_06130).
5. From the product of step 3: D-Ribulose 5-phosphate <=> D-Ribose 5-phosphate. D-Ribose 5-phosphate <=> D-Ribulose 5-phosphate (R01056, EC 5.3.1.6). Catalysed by ribose 5-phosphate isomerase A: rpiA (KTO58_23860); ribose 5-phosphate isomerase B: rpiB (KTO58_22450).
6. D-Ribose 5-phosphate + D-Xylulose 5-phosphate <=> Sedoheptulose 7-phosphate + D-Glyceraldehyde 3-phosphate. Sedoheptulose 7-phosphate + D-Glyceraldehyde 3-phosphate <=> D-Ribose 5-phosphate + D-Xylulose 5-phosphate (R01641, EC 2.2.1.1). Catalysed by transketolase: KTO58_25870, KTO58_26690.
7. Sedoheptulose 7-phosphate + D-Glyceraldehyde 3-phosphate <=> D-Erythrose 4-phosphate + D-Fructose 6-phosphate (R08575, EC 2.2.1.2). Catalysed by transaldolase: fsa (KTO58_18260).
8. D-Erythrose 4-phosphate + D-Xylulose 5-phosphate <=> D-Fructose 6-phosphate + D-Glyceraldehyde 3-phosphate. D-Fructose 6-phosphate + D-Glyceraldehyde 3-phosphate <=> D-Erythrose 4-phosphate + D-Xylulose 5-phosphate (R01067, EC 2.2.1.1). Catalysed by transketolase: KTO58_25870, KTO58_26690.
9. D-Fructose 6-phosphate <=> alpha-D-Glucose 6-phosphate. alpha-D-Glucose 6-phosphate <=> D-Fructose 6-phosphate (R13199, EC 5.3.1.9). Catalysed by glucose-6-phosphate isomerase: pgi (KTO58_10470).
10. alpha-D-Glucose 6-phosphate <=> beta-D-Glucose 6-phosphate (R02739, EC 5.3.1.9). Catalysed by glucose-6-phosphate isomerase: pgi.

Valine/isoleucine biosynthesis, pyruvate => valine / 2-oxobutanoate => isoleucine (module M00019, complete in this genome):
1. Pyruvate <=> (S)-2-Acetolactate. (S)-2-Acetolactate + CO2 <=> 2 Pyruvate (R00226, EC 2.2.1.6). Catalysed by acetolactate synthase I/II/III large subunit: ilvB (KTO58_17425), KTO58_25260; acetolactate synthase I/III small subunit: ilvN (KTO58_17420).
2. (S)-2-Acetolactate <=> 3-Hydroxy-3-methyl-2-oxobutanoic acid (R05071, EC 1.1.1.86). Catalysed by ketol-acid reductoisomerase: ilvC (KTO58_17415).
3. 3-Hydroxy-3-methyl-2-oxobutanoic acid => (R)-2,3-Dihydroxy-3-methylbutanoate. (R)-2,3-Dihydroxy-3-methylbutanoate + NADP+ <=> 3-Hydroxy-3-methyl-2-oxobutanoic acid + NADPH + H+ (R04440, EC 1.1.1.86). Catalysed by ketol-acid reductoisomerase: ilvC.
* Alternative to steps 2-3: (S)-2-Acetolactate => (R)-2,3-Dihydroxy-3-methylbutanoate. (R)-2,3-Dihydroxy-3-methylbutanoate + NADP+ <=> (S)-2-Acetolactate + NADPH + H+ (R04439, EC 1.1.1.86). Catalysed by ketol-acid reductoisomerase: ilvC.
4. (R)-2,3-Dihydroxy-3-methylbutanoate <=> 3-Methyl-2-oxobutanoic acid. (R)-2,3-Dihydroxy-3-methylbutanoate <=> 3-Methyl-2-oxobutanoic acid + H2O (R04441, EC 4.2.1.9). Catalysed by dihydroxy-acid dehydratase: ilvD (KTO58_17430).
5. 3-Methyl-2-oxobutanoic acid <=> L-Valine. L-Valine + 2-Oxoglutarate <=> 3-Methyl-2-oxobutanoic acid + L-Glutamate (R01214, EC 2.6.1.42). Catalysed by branched-chain amino acid aminotransferase: KTO58_17435, KTO58_18730.
6. New starting compound: 2-Oxobutanoate <=> (S)-2-Aceto-2-hydroxybutanoate. Pyruvate + 2-Oxobutanoate <=> (S)-2-Aceto-2-hydroxybutanoate + CO2 (R08648, EC 2.2.1.6). Catalysed by acetolactate synthase I/II/III large subunit: ilvB, KTO58_25260; acetolactate synthase I/III small subunit: ilvN.
7. (S)-2-Aceto-2-hydroxybutanoate <=> (R)-3-Hydroxy-3-methyl-2-oxopentanoate (R05069, EC 1.1.1.86). Catalysed by ketol-acid reductoisomerase: ilvC.
8. (R)-3-Hydroxy-3-methyl-2-oxopentanoate => (R)-2,3-Dihydroxy-3-methylpentanoate. (R)-2,3-Dihydroxy-3-methylpentanoate + NADP+ <=> (R)-3-Hydroxy-3-methyl-2-oxopentanoate + NADPH + H+ (R05068, EC 1.1.1.86). Catalysed by ketol-acid reductoisomerase: ilvC.
9. (R)-2,3-Dihydroxy-3-methylpentanoate <=> (S)-3-Methyl-2-oxopentanoic acid. (R)-2,3-Dihydroxy-3-methylpentanoate <=> (S)-3-Methyl-2-oxopentanoic acid + H2O (R05070, EC 4.2.1.9). Catalysed by dihydroxy-acid dehydratase: ilvD.
10. (S)-3-Methyl-2-oxopentanoic acid <=> L-Isoleucine. L-Isoleucine + 2-Oxoglutarate <=> (S)-3-Methyl-2-oxopentanoic acid + L-Glutamate (R02199, EC 2.6.1.42). Catalysed by branched-chain amino acid aminotransferase: KTO58_17435, KTO58_18730.

Histidine biosynthesis, PRPP => histidine (module M00026, complete in this genome):
1. 5-Phospho-alpha-D-ribose 1-diphosphate <=> 1-(5-Phospho-D-ribosyl)-ATP. 1-(5-Phospho-D-ribosyl)-ATP + Diphosphate <=> ATP + 5-Phospho-alpha-D-ribose 1-diphosphate (R01071, EC 2.4.2.17). Catalysed by ATP phosphoribosyltransferase: KTO58_17975.
2. 1-(5-Phospho-D-ribosyl)-ATP <=> Phosphoribosyl-AMP. 1-(5-Phospho-D-ribosyl)-ATP + H2O <=> Phosphoribosyl-AMP + Diphosphate (R04035, EC 3.6.1.31). Catalysed by phosphoribosyl-AMP cyclohydrolase / phosphoribosyl-ATP pyrophosphohydrolase: KTO58_17905.
3. Phosphoribosyl-AMP <=> 5-(5-Phospho-D-ribosylaminoformimino)-1-(5-phosphoribosyl)-imidazole-4-carboxamide. Phosphoribosyl-AMP + H2O <=> 5-(5-Phospho-D-ribosylaminoformimino)-1-(5-phosphoribosyl)-imidazole-4-carboxamide (R04037, EC 3.5.4.19). Catalysed by phosphoribosyl-AMP cyclohydrolase / phosphoribosyl-ATP pyrophosphohydrolase: KTO58_17905.
4. 5-(5-Phospho-D-ribosylaminoformimino)-1-(5-phosphoribosyl)-imidazole-4-carboxamide <=> N-(5'-Phospho-D-1'-ribulosylformimino)-5-amino-1-(5''-phospho-D-ribosyl)-4-imidazolecarboxamide (R04640, EC 5.3.1.16). Catalysed by phosphoribosylformimino-5-aminoimidazole carboxamide ribotide isomerase: hisA (KTO58_17915).
5. N-(5'-Phospho-D-1'-ribulosylformimino)-5-amino-1-(5''-phospho-D-ribosyl)-4-imidazolecarboxamide <=> D-erythro-1-(Imidazol-4-yl)glycerol 3-phosphate. N-(5'-Phospho-D-1'-ribulosylformimino)-5-amino-1-(5''-phospho-D-ribosyl)-4-imidazolecarboxamide + L-Glutamine <=> D-erythro-1-(Imidazol-4-yl)glycerol 3-phosphate + 1-(5'-Phosphoribosyl)-5-amino-4-imidazolecarboxamide + L-Glutamate (R04558, EC 4.3.2.10). Catalysed by imidazole glycerol-phosphate synthase subunit HisF: hisF (KTO58_17910); imidazole glycerol-phosphate synthase subunit HisH: hisH (KTO58_17920).
6. D-erythro-1-(Imidazol-4-yl)glycerol 3-phosphate <=> 3-(Imidazol-4-yl)-2-oxopropyl phosphate. D-erythro-1-(Imidazol-4-yl)glycerol 3-phosphate <=> 3-(Imidazol-4-yl)-2-oxopropyl phosphate + H2O (R03457, EC 4.2.1.19). Catalysed by imidazoleglycerol-phosphate dehydratase / histidinol-phosphatase: hisB (KTO58_17960).
7. 3-(Imidazol-4-yl)-2-oxopropyl phosphate <=> L-Histidinol phosphate. L-Histidinol phosphate + 2-Oxoglutarate <=> 3-(Imidazol-4-yl)-2-oxopropyl phosphate + L-Glutamate (R03243, EC 2.6.1.9). Catalysed by histidinol-phosphate aminotransferase: hisC (KTO58_17965).
8. L-Histidinol phosphate <=> L-Histidinol. L-Histidinol phosphate + H2O <=> L-Histidinol + Orthophosphate (R03013, EC 3.1.3.15). Catalysed by imidazoleglycerol-phosphate dehydratase / histidinol-phosphatase: hisB.
9. L-Histidinol <=> L-Histidinal. L-Histidinol + NAD+ <=> L-Histidinal + NADH + H+ (R03012, EC 1.1.1.23). Catalysed by histidinol dehydrogenase: hisD (KTO58_17970).
10. L-Histidinal <=> L-Histidine. L-Histidinal + H2O + NAD+ <=> L-Histidine + NADH + H+ (R01163, EC 1.1.1.23). Catalysed by histidinol dehydrogenase: hisD.

Glycolysis (Embden-Meyerhof pathway), glucose => pyruvate (module M00001, complete in this genome):
1. alpha-D-Glucose <=> alpha-D-Glucose 6-phosphate. ATP + alpha-D-Glucose <=> ADP + alpha-D-Glucose 6-phosphate (R01786, EC 2.7.1.2). Catalysed by glucokinase: glk (KTO58_10025); glucokinase: KTO58_02110.
2. alpha-D-Glucose 6-phosphate <=> D-Fructose 6-phosphate. Reaction R13199 (pgi), as in step 9 of module M00004.
3. D-Fructose 6-phosphate <=> D-Fructose 1,6-bisphosphate. ATP + D-Fructose 6-phosphate <=> ADP + D-Fructose 1,6-bisphosphate (R00756, EC 2.7.1.11). Catalysed by 6-phosphofructokinase 1: pfkA (KTO58_16030).
4. D-Fructose 1,6-bisphosphate <=> Glycerone phosphate + D-Glyceraldehyde 3-phosphate (R01068, EC 4.1.2.13). Catalysed by fructose-bisphosphate aldolase, class II: fbaA (KTO58_08315); fructose-bisphosphate aldolase, class I: KTO58_15655.
5. Glycerone phosphate <=> D-Glyceraldehyde 3-phosphate. D-Glyceraldehyde 3-phosphate <=> Glycerone phosphate (R01015, EC 5.3.1.1). Catalysed by triosephosphate isomerase (TIM): tpiA (KTO58_04295).
6. D-Glyceraldehyde 3-phosphate <=> 3-Phospho-D-glyceroyl phosphate. D-Glyceraldehyde 3-phosphate + Orthophosphate + NAD+ <=> 3-Phospho-D-glyceroyl phosphate + NADH + H+ (R01061, EC 1.2.1.12). Catalysed by glyceraldehyde 3-phosphate dehydrogenase (phosphorylating): gap (KTO58_02840), gap (KTO58_20665).
7. 3-Phospho-D-glyceroyl phosphate <=> 3-Phospho-D-glycerate. ATP + 3-Phospho-D-glycerate <=> ADP + 3-Phospho-D-glyceroyl phosphate (R01512, EC 2.7.2.3). Catalysed by phosphoglycerate kinase: KTO58_20660.
8. 3-Phospho-D-glycerate <=> 2-Phospho-D-glycerate. 2-Phospho-D-glycerate <=> 3-Phospho-D-glycerate (R01518, EC 5.4.2.12). Catalysed by 2,3-bisphosphoglycerate-independent phosphoglycerate mutase: gpmI (KTO58_25465).
9. 2-Phospho-D-glycerate <=> Phosphoenolpyruvate. 2-Phospho-D-glycerate <=> Phosphoenolpyruvate + H2O (R00658, EC 4.2.1.11). Catalysed by enolase 1/2/3: eno (KTO58_21565).
10. Phosphoenolpyruvate <=> Pyruvate. ATP + Pyruvate <=> ADP + Phosphoenolpyruvate (R00200, EC 2.7.1.40). Catalysed by pyruvate kinase: pyk (KTO58_16035).

Heme biosynthesis, plants and bacteria, glutamate => heme (module M00121, complete in this genome):
1. L-Glutamate <=> L-Glutamyl-tRNA(Glu). tRNA(Glu) + L-Glutamate + ATP <=> L-Glutamyl-tRNA(Glu) + Diphosphate + AMP (R05578, EC 6.1.1.17). Catalysed by glutamyl-tRNA synthetase: gltX (KTO58_26380).
2. L-Glutamyl-tRNA(Glu) <=> (S)-4-Amino-5-oxopentanoate. L-Glutamyl-tRNA(Glu) + NADPH + H+ <=> (S)-4-Amino-5-oxopentanoate + tRNA(Glu) + NADP+ (R04109, EC 1.2.1.70). Catalysed by glutamyl-tRNA reductase: hemA (KTO58_02455).
3. (S)-4-Amino-5-oxopentanoate <=> 5-Aminolevulinate. 5-Aminolevulinate <=> (S)-4-Amino-5-oxopentanoate (R02272, EC 5.4.3.8). Catalysed by glutamate-1-semialdehyde 2,1-aminomutase: hemL (KTO58_02425).
4. 5-Aminolevulinate <=> Porphobilinogen. 2 5-Aminolevulinate <=> Porphobilinogen + 2 H2O (R00036, EC 4.2.1.24). Catalysed by porphobilinogen synthase: hemB (KTO58_02430).
5. Porphobilinogen <=> Hydroxymethylbilane. 4 Porphobilinogen + H2O <=> Hydroxymethylbilane + 4 Ammonia (R00084, EC 2.5.1.61). Catalysed by hydroxymethylbilane synthase: hemC (KTO58_02450).
6. Hydroxymethylbilane <=> Uroporphyrinogen III. Hydroxymethylbilane <=> Uroporphyrinogen III + H2O (R03165, EC 4.2.1.75). Catalysed by uroporphyrinogen-III synthase: KTO58_25415.
7. Uroporphyrinogen III <=> Coproporphyrinogen III. Uroporphyrinogen III <=> Coproporphyrinogen III + 4 CO2 (R03197, EC 4.1.1.37). Catalysed by uroporphyrinogen decarboxylase: hemE (KTO58_02440).
8. Coproporphyrinogen III <=> Protoporphyrinogen IX. Coproporphyrinogen III + Oxygen <=> Protoporphyrinogen IX + 2 CO2 + 2 H2O (R03220, EC 1.3.3.3). Catalysed by coproporphyrinogen III oxidase: hemF (KTO58_02435).
9. Protoporphyrinogen IX <=> Protoporphyrin. Protoporphyrinogen IX + 3 Oxygen <=> Protoporphyrin + 3 Hydrogen peroxide (R03222, EC 1.3.3.4). Catalysed by protoporphyrinogen/coproporphyrinogen III oxidase: hemG (KTO58_02465).
10. Protoporphyrin <=> Heme. Protoporphyrin + Fe2+ <=> Heme + 2 H+ (R00310, EC 4.98.1.1). Catalysed by protoporphyrin/coproporphyrin ferrochelatase: hemH (KTO58_02460).

C5 isoprenoid biosynthesis, non-mevalonate pathway (module M00096, complete in this genome):
1. D-Glyceraldehyde 3-phosphate + Pyruvate <=> 1-Deoxy-D-xylulose 5-phosphate. Pyruvate + D-Glyceraldehyde 3-phosphate <=> 1-Deoxy-D-xylulose 5-phosphate + CO2 (R05636, EC 2.2.1.7). Catalysed by 1-deoxy-D-xylulose-5-phosphate synthase: dxs (KTO58_25990).
